Inositol phosphate metabolism in Limosilactobacillus reuteri
Subsystem of Lactobacillus reuteri strain 117w (Tjmoutinho/Lactobacillus), a genome-scale metabolic model of Limosilactobacillus reuteri. It holds 3 reactions and 2 genes.
The model file names no subsystems; reactions are grouped by the subsystem or pathway that their identifiers have in BiGG, VMH, KEGG or MetaCyc, so a group may be only a fragment of its pathway.

1. 1D-myo-Inositol 1-phosphate phosphohydrolase (rxn00881_c), EC 3.1.3.25
   H2O + Inositol 1-phosphate → Phosphate + L-Inositol  (cytosol)
   Genes: 1598_._323_._peg_._1617

2. 1D-myo-Inositol 4-phosphate phosphohydrolase (rxn00882_c), EC 3.1.3.25
   H2O + Inositol 4-phosphate → Phosphate + L-Inositol  (cytosol)
   Genes: 1598_._323_._peg_._1617

3. 3D-(3,5/4)-Trihydroxycyclohexane-1,2-dione acylhydrolase (decyclizing) (rxn12147_c), EC 3.7.1.-, 3.7.1.22
   H2O + DKDI → H+ + 5-Deoxy glucuronic acid  (cytosol)
   Genes: 1598_._323_._peg_._96

Genes: 1598_._323_._peg_._1617, 1598_._323_._peg_._96